One subsystem of SGB_006 (petemeng/metagenomics-best-practices), a genome-scale metabolic model of an organism or community that the file does not name: 3 reactions and 3 genes.

- H2O + ATP + Selenide ⇌ Phosphate + 2 H+ + AMP + Selenophosphate in the cytosol. ATP:selenide, water phosphotransferase (EC 2.7.9.3), encoded by SGB_006__k141_29644_4.
- H+ + Selenophosphate + L-Seryl-tRNA(Sec) ⇌ Phosphate + L-Selenocysteinyl-tRNA(Sec) in the cytosol. selenophosphate:L-seryl-tRNASec selenium transferase (EC 2.9.1.1), encoded by SGB_006__k141_32671_8.
- ATP + L-Serine + tRNA(Ser) ⇌ PPi + 2 H+ + AMP + L-Seryl-tRNA(Ser) in the cytosol. L-Serine:tRNA(Ser) ligase (AMP-forming) (EC 6.1.1.11), encoded by SGB_006__k141_44956_9.

Subsystem: L-selenocysteine biosynthesis I (bacteria)